Metabolic pathways - Blautia obeum (part 4 of 5)
KEGG pathway rob01100
Organism: Blautia obeum (Prokaryotes > Bacteria > Clostridia > Blautia)
The steps and any description are KEGG's general ones. This genome's genes are matched to them by orthology.

[Further reactions]
* [Protein]-S8-aminomethyldihydrolipoyllysine + Tetrahydrofolate <=> Dihydrolipoylprotein + 5,10-Methylenetetrahydrofolate + Ammonia (R04125, EC 2.1.2.10). Catalysed by glycine cleavage system T protein (aminomethyltransferase): CK5_07660.
* Adenylyl sulfate <=> Sulfite. AMP + Sulfite + FAD <=> Adenylyl sulfate + FADH2 (R08553, EC 1.8.99.2). Catalysed by adenylylsulfate reductase, subunit B: CK5_24520.
* 1-Acyl-sn-glycerol 3-phosphate <=> Phosphatidate. Phosphatidate + CoA <=> 1-Acyl-sn-glycerol 3-phosphate + Acyl-CoA (R02241, EC 2.3.1.51). Catalysed by 1-acyl-sn-glycerol-3-phosphate acyltransferase: CK5_11270, CK5_12980.
* 2,5-Dioxopentanoate <=> 2-Oxoglutarate. 2,5-Dioxopentanoate + NADP+ + H2O <=> 2-Oxoglutarate + NADPH + H+ (R00264, EC 1.2.1.3). Catalysed by aldehyde dehydrogenase (NAD+): CK5_25220.
* (S)-1-Pyrroline-5-carboxylate <=> L-Proline. L-Proline + NAD+ <=> (S)-1-Pyrroline-5-carboxylate + NADH + H+ (R01248, EC 1.5.1.2). Catalysed by pyrroline-5-carboxylate reductase: CK5_32780.
* dTDP-4-oxo-6-deoxy-D-glucose <=> dTDP-4-amino-4,6-dideoxy-D-galactose. dTDP-4-amino-4,6-dideoxy-D-galactose + 2-Oxoglutarate <=> dTDP-4-oxo-6-deoxy-D-glucose + L-Glutamate (R04438, EC 2.6.1.59). Catalysed by dTDP-4-amino-4,6-dideoxygalactose transaminase: CK5_33890.
* alpha-D-Glucose 6-phosphate <=> D-Glucose 1-phosphate. D-Glucose 1-phosphate <=> alpha-D-Glucose 6-phosphate (R00959, EC 5.4.2.2). Catalysed by phosphoglucomutase: CK5_21180.
* alpha-Isopropylmalate <=> 2-Isopropylmaleate + H2O (R03968, EC 4.2.1.33). Catalysed by 3-isopropylmalate/(R)-2-methylmalate dehydratase large subunit: CK5_09540, CK5_09560; 3-isopropylmalate/(R)-2-methylmalate dehydratase small subunit: CK5_09520, CK5_09550.
* (2R,3S)-3-Isopropylmalate <=> 2-Isopropylmaleate + H2O (R04001, EC 4.2.1.33). Catalysed by 3-isopropylmalate/(R)-2-methylmalate dehydratase large subunit: CK5_09540, CK5_09560; 3-isopropylmalate/(R)-2-methylmalate dehydratase small subunit: CK5_09520, CK5_09550.
* L-Arogenate <=> L-Phenylalanine. L-Arogenate <=> L-Phenylalanine + H2O + CO2 (R00691, EC 4.2.1.51). Catalysed by chorismate mutase / prephenate dehydratase: CK5_29950.
* CO <=> Acetyl-CoA. Acetyl-CoA + Tetrahydrosarcinapterin <=> CoA + 5-Methyl-H4SPT + CO (R10219). Catalysed by acetyl-CoA decarbonylase/synthase, CODH/ACS complex subunit delta: CK5_28670; acetyl-CoA decarbonylase/synthase, CODH/ACS complex subunit gamma: CK5_28660.
* UDP-alpha-D-galactose <=> UDP-alpha-D-galactofuranose (R00505, EC 5.4.99.9). Catalysed by UDP-galactopyranose mutase: CK5_30280.
* Hexadecanoic acid <=> Palmitoyl-CoA. ATP + Hexadecanoic acid + CoA <=> AMP + Palmitoyl-CoA + Diphosphate (R01280, EC 6.2.1.3). Catalysed by long-chain-fatty-acid---CoA ligase: CK5_34230.
* Ubiquinone + NADH + H+ => Ubiquinol + NAD+. Ubiquinone + NADH + H+ + 4 H+ <=> Ubiquinol + NAD+ + 4 H+ (R11945, EC 7.1.1.2). Catalysed by NADH-quinone oxidoreductase subunit E: CK5_28540; NADH-quinone oxidoreductase subunit F: CK5_28530; NADH-quinone oxidoreductase subunit G: CK5_28520.
* D-Ribose 5-phosphate <=> 5-Phospho-alpha-D-ribose 1-diphosphate. ATP + D-Ribose 5-phosphate <=> AMP + 5-Phospho-alpha-D-ribose 1-diphosphate (R01049, EC 2.7.6.1). Catalysed by ribose-phosphate pyrophosphokinase: CK5_02390, CK5_28800.
* ADP + Orthophosphate <=> ATP + H2O. ATP + H2O <=> ADP + Orthophosphate (R00086, EC 3.6.1.15). Catalysed by nucleoside-triphosphatase: CK5_22810.
* Malonyl-[acyl-carrier protein] + Hexadecanoyl-[acp] <=> 3-Oxostearoyl-[acp]. Hexadecanoyl-[acp] + Malonyl-[acyl-carrier protein] <=> 3-Oxostearoyl-[acp] + Acyl-carrier protein + CO2 (R07762, EC 2.3.1.179). Catalysed by 3-oxoacyl-[acyl-carrier-protein] synthase II: CK5_00740.
* 3-Oxostearoyl-[acp] <=> (3R)-3-Hydroxyoctadecanoyl-[acyl-carrier protein]. 3-Oxostearoyl-[acp] + NADPH + H+ <=> (3R)-3-Hydroxyoctadecanoyl-[acyl-carrier protein] + NADP+ (R07763, EC 1.1.1.100). Catalysed by 3-oxoacyl-[acyl-carrier protein] reductase: CK5_07410, CK5_34210.
* (3R)-3-Hydroxyoctadecanoyl-[acyl-carrier protein] <=> (2E)-Octadecenoyl-[acp]. (3R)-3-Hydroxyoctadecanoyl-[acyl-carrier protein] <=> (2E)-Octadecenoyl-[acp] + H2O (R07764, EC 2.3.1.-, 4.2.1.-). Catalysed by 3-hydroxyacyl-[acyl-carrier-protein] dehydratase: CK5_00760.
* (2E)-Octadecenoyl-[acp] <=> Octadecanoyl-[acyl-carrier protein]. (2E)-Octadecenoyl-[acp] + NADH + H+ <=> Octadecanoyl-[acyl-carrier protein] + NAD+ (R07765, EC 1.3.1.9). Catalysed by enoyl-[acyl-carrier protein] reductase II: CK5_00710.
* CoA <=> Acyl-carrier protein. CoA + Apo-[acyl-carrier protein] <=> Adenosine 3',5'-bisphosphate + Acyl-carrier protein (R01625, EC 2.7.8.-). Catalysed by 4'-phosphopantetheinyl transferase: CK5_06700.
* Acetoacetyl-CoA <=> (S)-3-Hydroxybutanoyl-CoA. (S)-3-Hydroxybutanoyl-CoA + NADP+ <=> Acetoacetyl-CoA + NADPH + H+ (R01976, EC 1.1.1.157). Catalysed by 3-hydroxybutyryl-CoA dehydrogenase: CK5_33960, CK5_34020.
* Propanoyl-CoA <=> Propanoyl phosphate. Propanoyl-CoA + Orthophosphate <=> Propanoyl phosphate + CoA (R00921, EC 2.3.1.8). Catalysed by phosphate acetyltransferase: CK5_24860.
* L-Glutamate <=> L-Glutamine. L-Glutamine + H2O <=> L-Glutamate + Ammonia (R00256, EC 6.3.5.5). Catalysed by carbamoyl-phosphate synthase large subunit: CK5_34100; carbamoyl-phosphate synthase small subunit: CK5_34090.
* 2-Oxoglutaramate <=> 2-Oxoglutarate. 2-Oxoglutaramate + H2O <=> 2-Oxoglutarate + Ammonia (R00269, EC 3.5.1.3). Catalysed by omega-amidase: CK5_13530.
* L-Glutamate <=> D-Glutamate (R00260, EC 5.1.1.3). Catalysed by glutamate racemase: CK5_13060.
* 2-Oxoglutarate <=> L-Glutamate. 2 L-Glutamate + NADP+ <=> L-Glutamine + 2-Oxoglutarate + NADPH + H+ (R00114, EC 1.4.1.13). Catalysed by glutamate synthase (NADPH) large chain: CK5_31530; glutamate synthase (NADPH) small chain: CK5_27910, CK5_31520.
* (4R)-4-Hydroxy-2-oxoglutarate <=> L-erythro-4-Hydroxyglutamate. L-erythro-4-Hydroxyglutamate + 2-Oxoglutarate <=> (4R)-4-Hydroxy-2-oxoglutarate + L-Glutamate (R05052, EC 2.6.1.1). Catalysed by aspartate aminotransferase: CK5_15300.
* Glycine <=> L-Threonine. L-Threonine <=> Glycine + Acetaldehyde (R00751, EC 4.1.2.48). Catalysed by threonine aldolase: CK5_10870.
* Ammonia <=> Hydroxylamine. Ammonia + NAD+ + H2O <=> Hydroxylamine + NADH + H+ (R00143, EC 1.7.99.1). Catalysed by hydroxylamine reductase: CK5_19310.
* Ammonia <=> Carbamoyl phosphate. ATP + Ammonia + HCO3- <=> ADP + Carbamoyl phosphate + H2O (R00150, EC 2.7.2.2). Catalysed by carbamate kinase: CK5_17270, CK5_30640.
* Acetaldehyde <=> Acetate. Acetaldehyde + NAD+ + H2O <=> Acetate + NADH + H+ (R00710, EC 1.2.1.3). Catalysed by aldehyde dehydrogenase (NAD+): CK5_25220.
* (S)-Lactate <=> Lactoyl-CoA. Lactoyl-CoA + Propanoate <=> (S)-Lactate + Propanoyl-CoA (R01449, EC 2.8.3.1). Catalysed by propionate CoA-transferase: CK5_21710, CK5_33950, CK5_34220.
* Acetyl phosphate <=> Acetate. Acetyl phosphate + H2O <=> Acetate + Orthophosphate (R00317, EC 3.6.1.7). Catalysed by acylphosphatase: CK5_00270.
* Pyruvate <=> Acetyl-CoA. Acetyl-CoA + Formate <=> CoA + Pyruvate (R00212, EC 2.3.1.54). Catalysed by formate C-acetyltransferase: CK5_36590.
* Pyruvate <=> (S)-Lactate. (S)-Lactate + NAD+ <=> Pyruvate + NADH + H+ (R00703, EC 1.1.1.27). Catalysed by L-lactate dehydrogenase: CK5_07930.
* Pyruvate <=> (R)-Lactate. (R)-Lactate + NAD+ <=> Pyruvate + NADH + H+ (R00704, EC 1.1.1.28). Catalysed by D-lactate dehydrogenase: CK5_25280.
* L-Cysteate <=> 3-Sulfopyruvate. L-Cysteate + 2-Oxoglutarate <=> 3-Sulfopyruvate + L-Glutamate (R02433, EC 2.6.1.1). Catalysed by aspartate aminotransferase: CK5_15300.
* D-Alanine <=> D-Alanyl-D-alanine. ATP + 2 D-Alanine <=> ADP + Orthophosphate + D-Alanyl-D-alanine (R01150, EC 6.3.2.4). Catalysed by D-alanine-D-alanine ligase: CK5_15210.
* 3-Sulfinylpyruvate <=> 3-Sulfino-L-alanine. 3-Sulfino-L-alanine + 2-Oxoglutarate <=> 3-Sulfinylpyruvate + L-Glutamate (R02619, EC 2.6.1.1). Catalysed by aspartate aminotransferase: CK5_15300.
* L-Cysteine + [Enzyme]-cysteine <=> [Enzyme]-S-sulfanylcysteine. [Enzyme]-cysteine + L-Cysteine <=> [Enzyme]-S-sulfanylcysteine + L-Alanine (R07460, EC 2.8.1.7). Catalysed by cysteine desulfurase: CK5_07030, CK5_21800.
* Mercaptopyruvate <=> L-Cysteine. L-Cysteine + 2-Oxoglutarate <=> Mercaptopyruvate + Glutamate (R00896, EC 2.6.1.1). Catalysed by aspartate aminotransferase: CK5_15300.
* Phosphoenolpyruvate <=> Pyruvate. Nucleoside triphosphate + Pyruvate <=> NDP + Phosphoenolpyruvate (R02320, EC 2.7.1.40). Catalysed by pyruvate kinase: CK5_00340.
* Oxaloacetate <=> L-Aspartate. L-Aspartate + H2O + Oxygen <=> Oxaloacetate + Ammonia + Hydrogen peroxide (R00357, EC 1.4.3.16). Catalysed by L-aspartate oxidase: CK5_33420.
* Oxaloacetate <=> Pyruvate. Oxaloacetate + 2 Sodium cation <=> Pyruvate + CO2 + 2 Sodium cation (R12212, EC 7.2.4.2). Catalysed by oxaloacetate decarboxylase (Na+ extruding) subunit alpha: CK5_25610; carboxybiotin decarboxylase: CK5_25600.
* L-Threonine O-3-phosphate <=> D-1-Aminopropan-2-ol O-phosphate. L-Threonine O-3-phosphate <=> D-1-Aminopropan-2-ol O-phosphate + CO2 (R06530, EC 4.1.1.81). Catalysed by threonine-phosphate decarboxylase: CK5_14610, CK5_24050.
* (S)-Methylmalonate semialdehyde <=> Methylmalonate. (S)-Methylmalonate semialdehyde + NAD+ + H2O <=> Methylmalonate + NADH + H+ (R03869, EC 1.2.1.3). Catalysed by aldehyde dehydrogenase (NAD+): CK5_25220.
* Mandelonitrile <=> Prunasin. Prunasin + H2O <=> Mandelonitrile + D-Glucose (R02558, EC 3.2.1.21). Catalysed by beta-glucosidase: CK5_07370, CK5_11310, CK5_19830, CK5_19840; beta-glucosidase: CK5_16390.
* Prunasin <=> Amygdalin. Prunasin + D-Glucose <=> Amygdalin + H2O (R02985, EC 3.2.1.21). Catalysed by beta-glucosidase: CK5_07370, CK5_11310, CK5_19830, CK5_19840; beta-glucosidase: CK5_16390.
* Isoquercitrin <=> Rutin. Rutin + H2O <=> Isoquercitrin + beta-L-Rhamnose (R13063, EC 3.2.1.40). Catalysed by alpha-L-rhamnosidase: CK5_07350, CK5_11290.
* Quercetin <=> Isoquercitrin. Isoquercitrin + H2O <=> Quercetin + beta-D-Glucose (R13065, EC 3.2.1.21). Catalysed by beta-glucosidase: CK5_07370, CK5_11310, CK5_19830, CK5_19840; beta-glucosidase: CK5_16390.
* Glycerone phosphate <=> Methylglyoxal. Glycerone phosphate <=> Methylglyoxal + Orthophosphate (R01016, EC 4.2.3.3). Catalysed by methylglyoxal synthase: CK5_26200.
* D-Fructose 6-phosphate <=> D-Fructose 1,6-bisphosphate. Diphosphate + D-Fructose 6-phosphate <=> Orthophosphate + D-Fructose 1,6-bisphosphate (R00764, EC 2.7.1.90). Catalysed by ATP-dependent phosphofructokinase / diphosphate-dependent phosphofructokinase: CK5_02560, CK5_22030, CK5_25190.
* D-Ribulose 5-phosphate <=> D-Ribulose. ATP + D-Ribulose <=> ADP + D-Ribulose 5-phosphate (R01526, EC 2.7.1.16). Catalysed by L-ribulokinase: CK5_12750.
* GTP <=> Guanosine 3'-diphosphate 5'-triphosphate. ATP + GTP <=> AMP + Guanosine 3'-diphosphate 5'-triphosphate (R00429, EC 2.7.6.5). Catalysed by GTP diphosphokinase / guanosine-3',5'-bis(diphosphate) 3'-diphosphatase: CK5_09250; GTP pyrophosphokinase: CK5_10620, CK5_15320, CK5_26270.
* Guanosine 3'-diphosphate 5'-triphosphate <=> Guanosine 3',5'-bis(diphosphate). Guanosine 3'-diphosphate 5'-triphosphate + H2O <=> Guanosine 3',5'-bis(diphosphate) + Orthophosphate (R03409, EC 3.6.1.11, 3.6.1.40). Catalysed by exopolyphosphatase / guanosine-5'-triphosphate,3'-diphosphate pyrophosphatase: CK5_29930.
* Guanosine 3',5'-bis(diphosphate) <=> GDP. Guanosine 3',5'-bis(diphosphate) + H2O <=> GDP + Diphosphate (R00336, EC 3.1.7.2). Catalysed by GTP diphosphokinase / guanosine-3',5'-bis(diphosphate) 3'-diphosphatase: CK5_09250.
* GDP <=> GTP. GTP + Pyruvate <=> GDP + Phosphoenolpyruvate (R00430, EC 2.7.1.40). Catalysed by pyruvate kinase: CK5_00340.
* GTP <=> 3',5'-Cyclic GMP. GTP <=> 3',5'-Cyclic GMP + Diphosphate (R00434, EC 4.6.1.1). Catalysed by adenylate cyclase: CK5_19200.
* Guanine <=> GMP. GMP + Diphosphate <=> Guanine + 5-Phospho-alpha-D-ribose 1-diphosphate (R01229, EC 2.4.2.22, 2.4.2.8). Catalysed by hypoxanthine phosphoribosyltransferase: CK5_21270; xanthine phosphoribosyltransferase: CK5_20980.
* Xanthine <=> Xanthosine 5'-phosphate. Xanthosine 5'-phosphate + Diphosphate <=> Xanthine + 5-Phospho-alpha-D-ribose 1-diphosphate (R02142, EC 2.4.2.22, 2.4.2.8). Catalysed by hypoxanthine phosphoribosyltransferase: CK5_21270; xanthine phosphoribosyltransferase: CK5_20980.
* Xanthosine <=> Xanthine. Xanthosine + Orthophosphate <=> Xanthine + alpha-D-Ribose 1-phosphate (R02297, EC 2.4.2.1). Catalysed by purine-nucleoside phosphorylase: CK5_02870.
* dGTP <=> Deoxyguanosine. dGTP + H2O <=> Deoxyguanosine + Triphosphate (R01856, EC 3.1.5.1). Catalysed by dGTPase: CK5_30060.
* Deoxyguanosine <=> Guanine. Deoxyguanosine + Orthophosphate <=> Guanine + 2-Deoxy-D-ribose 1-phosphate (R01969, EC 2.4.2.1). Catalysed by purine-nucleoside phosphorylase: CK5_02870.
* GTP <=> dGTP. GTP + Formate <=> dGTP + CO2 + H2O (R11633, EC 1.1.98.6). Catalysed by ribonucleoside-triphosphate reductase (formate): CK5_16870, CK5_17250.
* Dihydrofolate <=> Folate. Dihydrofolate + NAD+ <=> Folate + NADH + H+ (R02235, EC 1.5.1.3). Catalysed by dihydrofolate reductase: CK5_02970.
* Folate <=> Tetrahydrofolate. Tetrahydrofolate + 2 NAD+ <=> Folate + 2 NADH + 2 H+ (R00937, EC 1.5.1.3). Catalysed by dihydrofolate reductase: CK5_02970.
* Folinic acid <=> 5,10-Methenyltetrahydrofolate. ATP + Folinic acid + H+ <=> ADP + Orthophosphate + 5,10-Methenyltetrahydrofolate (R02301, EC 6.3.3.2). Catalysed by 5-formyltetrahydrofolate cyclo-ligase: CK5_27780.
* Tetrahydrofolate <=> 10-Formyltetrahydrofolate. L-Methionyl-tRNA + 10-Formyltetrahydrofolate <=> Tetrahydrofolate + N-Formylmethionyl-tRNA (R03940, EC 2.1.2.9). Catalysed by methionyl-tRNA formyltransferase: CK5_17380.
* Tetrahydrofolate <=> 5,10-Methenyltetrahydrofolate. 5'-Phosphoribosylglycinamide + 5,10-Methenyltetrahydrofolate + H2O <=> 5'-Phosphoribosyl-N-formylglycinamide + Tetrahydrofolate (R04326, EC 2.1.2.2). Catalysed by phosphoribosylglycinamide formyltransferase 1: CK5_10230.
* Folate <=> Tetrahydrofolate. Tetrahydrofolate + 2 NADP+ <=> Folate + 2 NADPH + 2 H+ (R00940, EC 1.5.1.3). Catalysed by dihydrofolate reductase: CK5_02970.
* Dihydrofolate <=> Folate. Dihydrofolate + NADP+ <=> Folate + NADPH + H+ (R02236, EC 1.5.1.3). Catalysed by dihydrofolate reductase: CK5_02970.
* L-Methionine <=> Methanethiol. O-Acetyl-L-homoserine + Methanethiol <=> L-Methionine + Acetate (R00651, EC 2.5.1.49). Catalysed by O-acetylhomoserine (thiol)-lyase: CK5_12490, CK5_24180.
* Adenosine <=> Adenine. Adenosine + Orthophosphate <=> Adenine + alpha-D-Ribose 1-phosphate (R01561, EC 2.4.2.1). Catalysed by purine-nucleoside phosphorylase: CK5_02870; purine-nucleoside/S-methyl-5'-thioadenosine phosphorylase / adenosine deaminase: CK5_28810.
* AMP <=> Adenine. AMP + Diphosphate <=> Adenine + 5-Phospho-alpha-D-ribose 1-diphosphate (R00190, EC 2.4.2.7). Catalysed by adenine phosphoribosyltransferase: CK5_09240.
* ATP <=> 3',5'-Cyclic AMP. ATP <=> 3',5'-Cyclic AMP + Diphosphate (R00089, EC 4.6.1.1). Catalysed by adenylate cyclase: CK5_19200.
* dATP <=> dADP. dATP + Pyruvate <=> dADP + Phosphoenolpyruvate (R01138, EC 2.7.1.40). Catalysed by pyruvate kinase: CK5_00340.
* dADP <=> dAMP. ATP + dAMP <=> ADP + dADP (R01547, EC 2.7.4.3). Catalysed by adenylate kinase: CK5_20790.
* Deoxyadenosine <=> Adenine. Deoxyadenosine + Orthophosphate <=> Adenine + 2-Deoxy-D-ribose 1-phosphate (R02557, EC 2.4.2.1). Catalysed by purine-nucleoside phosphorylase: CK5_02870.
* ATP <=> dATP. ATP + Formate <=> dATP + CO2 + H2O (R11634, EC 1.1.98.6). Catalysed by ribonucleoside-triphosphate reductase (formate): CK5_16870, CK5_17250.
* Sulfite <=> Hydrogen sulfide. Sulfite + 3 NADH + 3 H+ <=> Hydrogen sulfide + 3 NAD+ + 3 H2O (R10146). Catalysed by anaerobic sulfite reductase subunit C: CK5_24460.
* Cob(I)yrinate a,c diamide <=> Adenosyl cobyrinate a,c diamide. Cob(I)yrinate a,c diamide + ATP <=> Adenosyl cobyrinate a,c diamide + Triphosphate (R05220, EC 2.5.1.17). Catalysed by cob(I)alamin adenosyltransferase: CK5_15370.
* 1-(5'-Phosphoribosyl)-5-amino-4-imidazolecarboxamide <=> 5-Amino-4-imidazolecarboxyamide. 1-(5'-Phosphoribosyl)-5-amino-4-imidazolecarboxamide + Diphosphate <=> 5-Amino-4-imidazolecarboxyamide + 5-Phospho-alpha-D-ribose 1-diphosphate (R04378, EC 2.4.2.7). Catalysed by adenine phosphoribosyltransferase: CK5_09240.
* Hypoxanthine <=> Adenine. Adenine + H2O <=> Hypoxanthine + Ammonia (R01244, EC 3.5.4.2). Catalysed by adenine deaminase: CK5_07260.
* Hypoxanthine <=> Deoxyinosine. Deoxyinosine + Orthophosphate <=> Hypoxanthine + 2-Deoxy-D-ribose 1-phosphate (R02748, EC 2.4.2.1). Catalysed by purine-nucleoside phosphorylase: CK5_02870.
* IMP <=> Hypoxanthine. IMP + Diphosphate <=> Hypoxanthine + 5-Phospho-alpha-D-ribose 1-diphosphate (R01132, EC 2.4.2.8). Catalysed by hypoxanthine phosphoribosyltransferase: CK5_21270.
* Dimethylallyl diphosphate <=> tRNA containing 6-isopentenyladenosine. Dimethylallyl diphosphate + tRNA adenine <=> Diphosphate + tRNA containing 6-isopentenyladenosine (R01122, EC 2.5.1.75). Catalysed by tRNA dimethylallyltransferase: CK5_26780.
* 3-Methyl-2-oxobutanoic acid <=> L-Valine. L-Valine + Pyruvate <=> 3-Methyl-2-oxobutanoic acid + L-Alanine (R01215, EC 2.6.1.66). Catalysed by alanine-synthesizing transaminase: CK5_23280.
* 2-Oxobutanoate <=> Propanoyl-CoA. 2-Oxobutanoate + CoA <=> Propanoyl-CoA + Formate (R06987, EC 2.3.1.54). Catalysed by formate C-acetyltransferase: CK5_36590.
* D-Fructose <=> D-Fructose 6-phosphate. ATP + D-Fructose <=> ADP + D-Fructose 6-phosphate (R00760, EC 2.7.1.4). Catalysed by fructokinase: CK5_23610.
* D-Fructose 1-phosphate <=> Glycerone phosphate. D-Fructose 1-phosphate <=> Glycerone phosphate + D-Glyceraldehyde (R02568, EC 4.1.2.13). Catalysed by fructose-bisphosphate aldolase, class II: CK5_12800, CK5_12820, CK5_21960.
* D-Fructose 1-phosphate <=> D-Fructose 1,6-bisphosphate. ATP + D-Fructose 1-phosphate <=> ADP + D-Fructose 1,6-bisphosphate (R13203, EC 2.7.1.56). Catalysed by 1-phosphofructokinase: CK5_24140.
* alpha-D-Glucose <=> beta-D-Glucose (R01602, EC 5.1.3.3). Catalysed by aldose 1-epimerase: CK5_28940.
* beta-D-Glucose <=> beta-D-Glucose 6-phosphate. ATP + beta-D-Glucose <=> ADP + beta-D-Glucose 6-phosphate (R01600, EC 2.7.1.2). Catalysed by glucokinase: CK5_34730.
* alpha-D-Glucose <=> Dextrin. Dextrin + H2O <=> D-Glucose + Dextrin (R01791, EC 3.2.1.10). Catalysed by oligo-1,6-glucosidase: CK5_14090, CK5_14400.
* CTP <=> CMP. CTP + H2O <=> CMP + Diphosphate (R00515, EC 3.6.1.-). Catalysed by nucleoside triphosphate pyrophosphatase: CK5_09950.
* Cytidine <=> Uridine. Cytidine + H2O <=> Uridine + Ammonia (R01878, EC 3.5.4.5). Catalysed by cytidine deaminase: CK5_15050.
* CMP <=> Cytidine. ATP + Cytidine <=> ADP + CMP (R00513, EC 2.7.1.48). Catalysed by uridine kinase: CK5_30010.
* CMP <=> Cytidine. UTP + Cytidine <=> UDP + CMP (R00516). Catalysed by uridine kinase: CK5_30010.
* CMP <=> Cytidine. GTP + Cytidine <=> GDP + CMP (R00517, EC 2.7.1.48). Catalysed by uridine kinase: CK5_30010.
* CMP <=> Cytidine. dATP + Cytidine <=> dADP + CMP (R01548). Catalysed by uridine kinase: CK5_30010.
* CMP <=> Cytidine. dGTP + Cytidine <=> dGDP + CMP (R02091). Catalysed by uridine kinase: CK5_30010.
* CMP <=> Cytidine. dCTP + Cytidine <=> dCDP + CMP (R02371). Catalysed by uridine kinase: CK5_30010.
* CMP <=> Cytidine. dUTP + Cytidine <=> dUDP + CMP (R02372). Catalysed by uridine kinase: CK5_30010.
* CDP <=> CMP. ATP + CMP <=> ADP + CDP (R00512, EC 2.7.4.25). Catalysed by CMP/dCMP kinase: CK5_25630, CK5_28970.
* dCTP <=> dUTP. dCTP + H2O <=> dUTP + Ammonia (R02325, EC 3.5.4.13). Catalysed by dCTP deaminase: CK5_28170.
* dUMP <=> dCMP. dCMP + H2O <=> dUMP + Ammonia (R01663, EC 3.5.4.12). Catalysed by dCMP deaminase: CK5_21140.
* dUTP <=> UTP. UTP + Formate <=> dUTP + CO2 + H2O (R11635, EC 1.1.98.6). Catalysed by ribonucleoside-triphosphate reductase (formate): CK5_16870, CK5_17250.
* CTP <=> dCTP. CTP + Formate <=> dCTP + CO2 + H2O (R11636, EC 1.1.98.6). Catalysed by ribonucleoside-triphosphate reductase (formate): CK5_16870, CK5_17250.
* Glutaconyl-1-CoA <=> Crotonoyl-CoA. Glutaconyl-1-CoA <=> Crotonoyl-CoA + CO2 (R03028, EC 1.3.8.6, 7.2.4.5). Catalysed by carboxybiotin decarboxylase: CK5_25600.
* L-Serine <=> Dehydroalanine. L-Serine <=> Dehydroalanine + H2O (R00590, EC 4.3.1.17). Catalysed by L-serine dehydratase: CK5_31890, CK5_31900.
* Hydroxyproline <=> L-1-Pyrroline-3-hydroxy-5-carboxylate. Hydroxyproline + NAD+ <=> L-1-Pyrroline-3-hydroxy-5-carboxylate + NADH + H+ (R03291, EC 1.5.1.2). Catalysed by pyrroline-5-carboxylate reductase: CK5_32780.
* Hydroxyproline <=> L-1-Pyrroline-3-hydroxy-5-carboxylate. Hydroxyproline + NADP+ <=> L-1-Pyrroline-3-hydroxy-5-carboxylate + NADPH + H+ (R03293, EC 1.5.1.2). Catalysed by pyrroline-5-carboxylate reductase: CK5_32780.
* alpha-D-Ribose 1-phosphate <=> D-Ribose 5-phosphate (R01057, EC 5.4.2.2, 5.4.2.7). Catalysed by phosphoglucomutase: CK5_21180; phosphopentomutase: CK5_13890.
* UMP <=> UTP. UTP + H2O <=> UMP + Diphosphate (R00662, EC 3.6.1.-). Catalysed by nucleoside triphosphate pyrophosphatase: CK5_09950.
* UMP <=> Uracil. UMP + Diphosphate <=> Uracil + 5-Phospho-alpha-D-ribose 1-diphosphate (R00966, EC 2.4.2.9). Catalysed by uracil phosphoribosyltransferase: CK5_01800.
* UMP <=> Uridine. UTP + Uridine <=> UDP + UMP (R00967). Catalysed by uridine kinase: CK5_30010.
* UMP <=> Uridine. GTP + Uridine <=> GDP + UMP (R00968, EC 2.7.1.48). Catalysed by uridine kinase: CK5_30010.
* UMP <=> Uridine. ITP + Uridine <=> IDP + UMP (R00970). Catalysed by uridine kinase: CK5_30010.
* UMP <=> Uridine. dGTP + Uridine <=> dGDP + UMP (R01880). Catalysed by uridine kinase: CK5_30010.
* UMP <=> Uridine. dTTP + Uridine <=> dTDP + UMP (R02097). Catalysed by uridine kinase: CK5_30010.
* UMP <=> Uridine. dCTP + Uridine <=> dCDP + UMP (R02327). Catalysed by uridine kinase: CK5_30010.
* UMP <=> Uridine. dUTP + Uridine <=> dUDP + UMP (R02332). Catalysed by uridine kinase: CK5_30010.
* Thiamin diphosphate <=> Thiamin monophosphate. Thiamin diphosphate + H2O <=> Thiamin monophosphate + Orthophosphate (R00615, EC 3.6.1.15, 3.6.1.-). Catalysed by nucleoside-triphosphatase: CK5_22810; ribosome biogenesis GTPase / thiamine phosphate phosphatase: CK5_17440.
* Thiamin diphosphate <=> Thiamin triphosphate. Thiamin diphosphate + ADP <=> Thiamin triphosphate + AMP (R11319, EC 2.7.4.3). Catalysed by adenylate kinase: CK5_20790.
* UDP-N-acetylmuramoyl-L-alanyl-gamma-D-glutamyl-meso-2,6-diaminopimelate <=> UDP-N-acetylmuramoyl-L-alanyl-D-glutamyl-6-carboxy-L-lysyl-D-alanyl-D-alanine. ATP + UDP-N-acetylmuramoyl-L-alanyl-gamma-D-glutamyl-meso-2,6-diaminopimelate + D-Alanyl-D-alanine <=> ADP + Orthophosphate + UDP-N-acetylmuramoyl-L-alanyl-D-glutamyl-6-carboxy-L-lysyl-D-alanyl-D-alanine (R04617, EC 6.3.2.10). Catalysed by UDP-N-acetylmuramoyl-tripeptide--D-alanyl-D-alanine ligase: CK5_15220.
* UDP-N-acetylmuramoyl-L-alanyl-D-glutamyl-6-carboxy-L-lysyl-D-alanyl-D-alanine <=> Undecaprenyl-diphospho-N-acetylmuramoyl-L-alanyl-D-glutamyl-meso-2,6-diaminopimeloyl-D-alanyl-D-alanine. UDP-N-acetylmuramoyl-L-alanyl-D-glutamyl-6-carboxy-L-lysyl-D-alanyl-D-alanine + di-trans,poly-cis-Undecaprenyl phosphate <=> UMP + Undecaprenyl-diphospho-N-acetylmuramoyl-L-alanyl-D-glutamyl-meso-2,6-diaminopimeloyl-D-alanyl-D-alanine (R05630, EC 2.7.8.13). Catalysed by phospho-N-acetylmuramoyl-pentapeptide-transferase: CK5_17590.
* Undecaprenyl-diphospho-N-acetylmuramoyl-L-alanyl-D-glutamyl-meso-2,6-diaminopimeloyl-D-alanyl-D-alanine <=> Undecaprenyl-diphospho-N-acetylmuramoyl-(N-acetylglucosamine)-L-alanyl-D-glutamyl-meso-2,6-diaminopimeloyl-D-alanyl-D-alanine. Undecaprenyl-diphospho-N-acetylmuramoyl-L-alanyl-D-glutamyl-meso-2,6-diaminopimeloyl-D-alanyl-D-alanine + UDP-N-acetyl-alpha-D-glucosamine <=> Undecaprenyl-diphospho-N-acetylmuramoyl-(N-acetylglucosamine)-L-alanyl-D-glutamyl-meso-2,6-diaminopimeloyl-D-alanyl-D-alanine + UDP (R05032, EC 2.4.1.227). Catalysed by UDP-N-acetylglucosamine--N-acetylmuramyl-(pentapeptide) pyrophosphoryl-undecaprenol N-acetylglucosamine transferase: CK5_02150.
* Sucrose <=> D-Glucose + D-Fructose. Sucrose + H2O <=> D-Fructose + D-Glucose (R00801, EC 3.2.1.10, 3.2.1.20, 3.2.1.26). Catalysed by oligo-1,6-glucosidase: CK5_14090, CK5_14400; alpha-glucosidase: CK5_14100; beta-fructofuranosidase: CK5_18160.
* Sucrose <=> D-Fructose. Sucrose + Amylose <=> D-Fructose + Amylose (R01823, EC 2.4.1.4). Catalysed by amylosucrase: CK5_07060.
* Cellobiose <=> D-Glucose. Cellobiose + H2O <=> 2 D-Glucose (R00306, EC 3.2.1.21). Catalysed by beta-glucosidase: CK5_07370, CK5_11310, CK5_19830, CK5_19840; beta-glucosidase: CK5_16390.
* Cellobiose <=> D-Glucose 1-phosphate. Cellobiose + Orthophosphate <=> D-Glucose 1-phosphate + D-Glucose (R00952, EC 2.4.1.20). Catalysed by cellobiose phosphorylase: CK5_31770.
* Cellodextrin <=> Cellobiose. Cellodextrin + (n-2) H2O <=> (n-2) D-Glucose + Cellobiose (R02887, EC 3.2.1.21). Catalysed by beta-glucosidase: CK5_07370, CK5_11310, CK5_19830, CK5_19840; beta-glucosidase: CK5_16390.
* beta-D-Glucoside <=> D-Glucose. beta-D-Glucoside + H2O <=> D-Glucose + ROH (R03527, EC 3.2.1.21). Catalysed by beta-glucosidase: CK5_07370, CK5_11310, CK5_19830, CK5_19840; beta-glucosidase: CK5_16390.
* D-Glucuronolactone <=> D-Glucarate. D-Glucuronolactone + NAD+ + 2 H2O <=> D-Glucarate + NADH + H+ (R02957, EC 1.2.1.3). Catalysed by aldehyde dehydrogenase (NAD+): CK5_25220.
* L-Xylulose <=> L-Xylulose 1-phosphate. ATP + L-Xylulose <=> ADP + L-Xylulose 1-phosphate (R01902, EC 2.7.1.5). Catalysed by rhamnulokinase: CK5_18710.
* L-Xylulose 1-phosphate <=> Glycolaldehyde. L-Xylulose 1-phosphate <=> Glycerone phosphate + Glycolaldehyde (R01785, EC 4.1.2.19). Catalysed by rhamnulose-1-phosphate aldolase: CK5_13730.
* L-Arabinose <=> L-Ribulose (R01761, EC 5.3.1.4). Catalysed by L-arabinose isomerase: CK5_18720, CK5_33060.
* Indole-3-acetaldehyde <=> Indole-3-acetate. Indole-3-acetaldehyde + NAD+ + H2O <=> Indole-3-acetate + NADH + H+ (R02678, EC 1.2.1.3). Catalysed by aldehyde dehydrogenase (NAD+): CK5_25220.
* Nicotinate D-ribonucleotide <=> Nicotinate. Nicotinate D-ribonucleotide + Diphosphate + ADP + Orthophosphate <=> Nicotinate + 5-Phospho-alpha-D-ribose 1-diphosphate + ATP + H2O + H+ (R01724, EC 6.3.4.21). Catalysed by nicotinate phosphoribosyltransferase: CK5_34970.
* Nicotinate <=> Nicotinamide. Nicotinamide + H2O <=> Nicotinate + Ammonia (R01268, EC 3.5.1.19). Catalysed by nicotinamidase/pyrazinamidase: CK5_31910.
* Nicotinate D-ribonucleotide <=> Deamino-NAD+. Deamino-NAD+ + H2O <=> AMP + Nicotinate D-ribonucleotide (R03004, EC 3.6.1.22). Catalysed by NAD+ diphosphatase: CK5_18180.
* Nicotinate D-ribonucleoside <=> Nicotinate. Nicotinate D-ribonucleoside + Orthophosphate <=> Nicotinate + alpha-D-Ribose 1-phosphate + H+ (R02295, EC 2.4.2.1). Catalysed by purine-nucleoside phosphorylase: CK5_02870.
* NAD+ <=> NADP+. ATP + NAD+ <=> ADP + NADP+ (R00104, EC 2.7.1.23). Catalysed by NAD+ kinase: CK5_06880.
* NAD+ <=> Nicotinamide. NAD+ + Histone N6-acetyl-L-lysine + H2O <=> Nicotinamide + Histone-L-lysine + O-Acetyl-ADP-ribose + H+ (R10633, EC 2.3.1.286). Catalysed by NAD-dependent protein deacetylase/lipoamidase: CK5_22060.
* NAD+ <=> Nicotinamide. NAD+ + Protein N6-acetyl-L-lysine + H2O <=> Nicotinamide + Protein lysine + O-Acetyl-ADP-ribose + H+ (R10634, EC 2.3.1.286). Catalysed by NAD-dependent protein deacetylase/lipoamidase: CK5_22060.
* dGDP <=> dGTP. dGTP + Pyruvate <=> dGDP + Phosphoenolpyruvate (R01858, EC 2.7.1.40). Catalysed by pyruvate kinase: CK5_00340.
* dGDP <=> dGMP. ATP + dGMP <=> ADP + dGDP (R02090, EC 2.7.4.8). Catalysed by guanylate kinase: CK5_25370.
* dCDP <=> dCMP. ATP + dCMP <=> ADP + dCDP (R01665, EC 2.7.4.25). Catalysed by CMP/dCMP kinase: CK5_25630, CK5_28970.
* L-Alanine <=> D-Alanine (R00401, EC 5.1.1.1). Catalysed by alanine racemase: CK5_27970.
* Indole <=> L-Tryptophan. L-Serine + Indole <=> L-Tryptophan + H2O (R00674, EC 4.2.1.20). Catalysed by tryptophan synthase alpha chain: CK5_32670.
* 2-Dehydro-3-deoxy-D-gluconate <=> (4S)-4,6-Dihydroxy-2,5-dioxohexanoate. 2-Dehydro-3-deoxy-D-gluconate + NAD+ <=> (4S)-4,6-Dihydroxy-2,5-dioxohexanoate + NADH + H+ (R01542, EC 1.1.1.127). Catalysed by 2-dehydro-3-deoxy-D-gluconate 5-dehydrogenase: CK5_34060.
* O-Phospho-L-serine <=> L-Cysteine. O-Phospho-L-serine + Hydrogen sulfide <=> L-Cysteine + Orthophosphate (R07274, EC 2.5.1.47). Catalysed by cysteine synthase: CK5_24170.
* dTTP <=> dTMP. dTTP + H2O <=> dTMP + Diphosphate (R11323, EC 3.6.1.-). Catalysed by nucleoside triphosphate pyrophosphatase: CK5_09950.
* Biotin <=> Biotinyl-5'-AMP. ATP + Biotin <=> Diphosphate + Biotinyl-5'-AMP (R01074, EC 6.3.4.15). Catalysed by BirA family transcriptional regulator, biotin operon repressor / biotin---[acetyl-CoA-carboxylase] ligase: CK5_01860, CK5_35080.
* Biotinyl-5'-AMP <=> Holo-[carboxylase]. Biotinyl-5'-AMP + Apo-[carboxylase] <=> AMP + Holo-[carboxylase] (R05145, EC 6.3.4.15). Catalysed by BirA family transcriptional regulator, biotin operon repressor / biotin---[acetyl-CoA-carboxylase] ligase: CK5_01860, CK5_35080.
* Allantoate <=> (S)-Ureidoglycine. Allantoate + H2O <=> (S)-Ureidoglycine + Ammonia + CO2 (R02423, EC 3.5.3.9). Catalysed by allantoate deiminase: CK5_12130.
